Organism: Rattus norvegicus
Category: Metabolic
Propagated by homology from PW023083

## Summary
A triglyceride (TG, triacylglycerol, TAG, or triacylglyceride) is an ester derived from glycerol and three fatty acids. Triglycerides are the main constituents of body fat in humans and other animals, as well as vegetable fat. They are also present in the blood to enable the bidirectional transference of adipose fat and blood glucose from the liver, and are a major component of human skin oils (Wikipedia). De novo biosynthesis of triglycerides is also known as the phosphatidic acid pathway, and it is mainly associated with the liver and adipose tissue. All membrane-localized enzymes are coloured dark green in the image. First, dihydroxyacetone phosphate (or glycerone phosphate) from glycolysis is used by the cytosolic enzyme glycerol-3-phosphate dehydrogenase [NAD(+)] to synthesize sn-glycerol 3-phosphate. Second, the mitochondrial outer membrane enzyme glycerol-3-phosphate acyltransferase esterifies an acyl-group to the sn-1 position of sn-glycerol 3-phosphate to form 1-acyl-sn-glycerol 3-phosphate (lysophosphatidic acid or LPA). The next three steps are localized to the endoplasmic reticulum membrane. The enzyme 1-acyl-sn-glycerol-3-phosphate acyltransferase converts LPA into phosphatidic acid (1,2-diacyl-sn-glycerol 3-phosphate) by esterifying an acyl-group to the sn-2 position of the glycerol backbone. Next, magnesium-dependent phosphatidate phosphatase catalyzes the conversion of phosphatidic acid into diacylglycerol. Last, the enzyme diacylglycerol O-acyltransferase synthesizes triacylglycerol from diacylglycerol and a fatty acyl-CoA.

## Proteins
Glycerol-3-phosphate dehydrogenase [NAD(+)] (Gpd1l, D3ZAP9); Glycerol-3-phosphate acyltransferase 2, mitochondrial (Gpat2, D3ZI76); 1-acylglycerol-3-phosphate O-acyltransferase 1; Lipin 2; Diacylglycerol O-acyltransferase 1 (Dgat1, Q9ERM3)

## Metabolites
Coenzyme A; DG(18:1(9Z)/20:0/0:0); Dihydroxyacetone phosphate; Eicosanoyl-CoA; Eicosatetraenoyl-CoA; Glycerol 3-phosphate; Hydrogen Ion; LPA(18:1(9Z)/0:0); NAD; NADH; Oleoyl-CoA; PA(18:1(9Z)/20:0); Phosphate; TG(18:1(9Z)/20:0/20:4(8Z,11Z,14Z,17Z)); Water

## Steps
1. NADH + Dihydroxyacetone phosphate + Hydrogen Ion => NAD + Glycerol 3-phosphate; enzyme: Glycerol-3-phosphate dehydrogenase [NAD(+)], cytoplasmic (Gpd1l)
2. Oleoyl-CoA + Glycerol 3-phosphate => Coenzyme A + LPA(18:1(9Z)/0:0); enzyme: Glycerol-3-phosphate acyltransferase 2, mitochondrial (Gpat2)
3. Transport: LPA(18:1(9Z)/0:0) [Mitochondrial Outer Membrane] => LPA(18:1(9Z)/0:0) [Endoplasmic Reticulum Membrane]
4. Eicosanoyl-CoA + LPA(18:1(9Z)/0:0) => Coenzyme A + PA(18:1(9Z)/20:0); enzyme: 1-acylglycerol-3-phosphate O-acyltransferase 1
5. Water + PA(18:1(9Z)/20:0) => DG(18:1(9Z)/20:0/0:0) + Phosphate; enzyme: Lipin 2
6. DG(18:1(9Z)/20:0/0:0) + Eicosatetraenoyl-CoA => TG(18:1(9Z)/20:0/20:4(8Z,11Z,14Z,17Z)) + Coenzyme A; enzyme: Diacylglycerol O-acyltransferase (Dgat1)

## Linked pathways
Glycolysis via Dihydroxyacetone phosphate

Pathway: De Novo Triacylglycerol Biosynthesis TG(18:1(9Z)/20:0/20:4(8Z,11Z,14Z,17Z)) (SMP0090504, PW091524)